One subsystem of Corynebacterium_SEED_model (zhangxinyuya/iCZ870), a genome-scale metabolic model of an organism or community that the file does not name: 13 reactions and 11 genes.
The model file names no subsystems; reactions are grouped by the subsystem or pathway that their identifiers have in BiGG, VMH, KEGG or MetaCyc, so a group may be only a fragment of its pathway.

1. chorismate:L-glutamine aminotransferase, EC 2.6.1.85
   L-Glutamine + Chorismate <-> L-Glutamate + ADC  (cytosol_0)
   Genes: fig|6666666.1394842.peg.1137 or fig|6666666.1394842.peg.3263 or fig|6666666.1394842.peg.1137

2. 7,8-dihydropteroate:L-glutamate ligase (ADP-forming), EC 6.3.2.12, 6.3.2.17
   ATP + L-Glutamate + Dihydropteroate -> ADP + Phosphate + H+ + Dihydrofolate  (cytosol_0)
   Genes: fig|6666666.1394842.peg.2403 and fig|6666666.1394842.peg.2403

3. Tetrahydrofolate:L-glutamate gamma-ligase (ADP-forming), EC 6.3.2.17
   ATP + L-Glutamate + Tetrahydrofolate -> ADP + Phosphate + H+ + THF-L-glutamate  (cytosol_0)
   Genes: fig|6666666.1394842.peg.2403 and fig|6666666.1394842.peg.2403

4. 4-amino-4-deoxychorismate pyruvate-lyase, EC 4.1.3.38
   ADC -> Pyruvate + H+ + ABEE  (cytosol_0)
   Genes: fig|6666666.1394842.peg.1138 or fig|6666666.1394842.peg.2716

5. 2 amino 4 hydroxy 6 hydroxymethyl 7 8 dihydropteridine diphosphate 4 aminobenzoate 2 amino 4 hydroxydihydropteridine 6 methenyltransferase, EC 2.5.1.15
   ABEE + 2-Amino-4-hydroxy-6-hydroxymethyl-7-8-dihydropteridinediphosphate -> PPi + H+ + Dihydropteroate  (cytosol_0)
   Genes: fig|6666666.1394842.peg.2839 or fig|6666666.1394842.peg.835

6. 2 amino 4 hydroxy 6 hydroxymethyl 7 8 dihydropteridine 4 aminobenzoate 2 amino 4 hydroxydihydropteridine 6 methenyltransferase, EC 2.5.1.15
   ABEE + 6-hydroxymethyl dihydropterin <-> H2O + Dihydropteroate  (cytosol_0)
   Genes: fig|6666666.1394842.peg.2839 or fig|6666666.1394842.peg.835

7. GTP 8 9 hydrolase, EC 3.5.4.16
   H2O + GTP -> Formamidopyrimidine nucleoside triphosphate  (cytosol_0)
   Genes: fig|6666666.1394842.peg.2840

8. formamidopyrimidine nucleoside triphosphate amidohydrolase, EC 3.5.4.16
   H2O + Formamidopyrimidine nucleoside triphosphate <-> Formate + H+ + 2,5-Diaminopyrimidine nucleoside triphosphate  (cytosol_0)
   Genes: fig|6666666.1394842.peg.2840

9. 2 5 Diaminopyrimidine nucleoside triphosphate mutase, EC 3.5.4.16
   2,5-Diaminopyrimidine nucleoside triphosphate <-> 2,5-Diamino-6-(5'-triphosphoryl-3',4'-trihydroxy-2'-oxopentyl)- amino-4-oxopyrimidine  (cytosol_0)
   Genes: fig|6666666.1394842.peg.2840

10. 2 Amino 4 hydroxy 6 erythro 1 2 3 trihydroxypropyl dihydropteridine triphosphate hydrolase, EC 3.5.4.16
   2,5-Diamino-6-(5'-triphosphoryl-3',4'-trihydroxy-2'-oxopentyl)- amino-4-oxopyrimidine -> H2O + 7,8-Dihydroneopterin 3'-triphosphate  (cytosol_0)
   Genes: fig|6666666.1394842.peg.2840

11. 2 Amino 4 hydroxy 6 erythro 1 2 3 trihydroxypropyl dihydropteridine triphosphate phosphohydrolase alkaline optimum, EC 3.1.3.1
   3 H2O + 7,8-Dihydroneopterin 3'-triphosphate -> 3 Phosphate + 3 H+ + Dihydroneopterin  (cytosol_0)
   Genes: fig|6666666.1394842.peg.2563

12. 2 amino 4 hydroxy 6 D erythro 1 2 3 trihydroxypropyl 7 8 dihydropteridine glycolaldehyde lyase, EC 4.1.2.25
   Dihydroneopterin <-> Glycolaldehyde + 6-hydroxymethyl dihydropterin  (cytosol_0)
   Genes: fig|6666666.1394842.peg.2838

13. ATP 2 amino 4 hydroxy 6 hydroxymethyl 7 8 dihydropteridine 6 pyrophosphotransferase, EC 2.7.6.3
   ATP + 6-hydroxymethyl dihydropterin <-> AMP + H+ + 2-Amino-4-hydroxy-6-hydroxymethyl-7-8-dihydropteridinediphosphate  (cytosol_0)
   Genes: fig|6666666.1394842.peg.2837

Subsystem: Folate biosynthesis